One subsystem of 851.301 (emmamglass/Bacterial_Pathogens_GENRE_Database), a genome-scale metabolic model of Fusobacterium nucleatum: 7 reactions and 9 genes.
The model file names no subsystems; reactions are grouped by the subsystem or pathway that their identifiers have in BiGG, VMH, KEGG or MetaCyc, so a group may be only a fragment of its pathway.
Gene identifiers with a prefix, such as lagg:B0E33_10030, appear to be sequence matches in KEGG and can belong to other species.

1. Acylamide aminohydrolase, EC 3.5.1.4
   Benzamide + H2O -> NH3 + Benzoate  (cytosol)
   Genes: lagg:B0E33_10030 or vei:Veis_0353

2. 4-Nitrophenylphosphatase, EC 3.1.3.1, 3.1.3.2, 3.1.3.41
   4-Nitrophenyl phosphate + H2O <-> PNP + Phosphate  (cytosol)
   Genes: fhw:RN87_09595 or fhw:RN87_01880

3. rxn06609, EC 1.1.99.31
   (S)-4-Hydroxymandelate + A <-> 4-Hydroxybenzoylformate + AH2  (cytosol)
   Genes: bhm:D558_0941

4. (S)-2-Hydroxy-2-Phenylacetate:Acceptor 2-Oxidoreductase, EC 1.1.99.31
   (S)-Mandelate + FMN <-> Benzoylformate + FMNH2  (cytosol)
   Genes: bhm:D558_0941

5. 3-hydroxy-5-oxohexanoyl-CoA:acetate CoA-transferase, EC 2.8.3.-, 2.8.3.8
   3-Hydroxy-5-oxohexanoate + Acetyl-CoA <-> 3-Hydroxy-5-oxohexanoyl-CoA + Acetate  (cytosol)
   Genes: fpd:CTM68_06775 or fhw:RN87_00345

6. rxn07541, EC 1.7.1.-
   o-Nitrobenzoate + 2 NADPH + 2 H+ <-> o-Hydroxylaminobenzoate + H2O + 2 NADP  (cytosol)
   Genes: ag:BAF56676

7. vanillin:NAD oxidoreductase, EC 1.2.1.67
   Vanillin + H2O + NAD <-> Vanillate + NADH + 2 H+  (cytosol)
   Genes: pstg:E8M01_18255

Subsystem: Aminobenzoate degradation